Lipopolysaccharide biosynthesis in Bacteroides graminisolvens DSM 19988
Subsystem of AGORA 1.03 Bacteroides graminisolvens DSM 19988, a genome-scale metabolic model of Bacteroides graminisolvens DSM 19988. It holds 30 reactions and 13 genes.

- D-Arabinose 5-phosphate + Water + Phosphoenolpyruvate ⇌ 3-Deoxy-D-manno-octulosonate 8-phosphate + hydrogenphosphate in the cytosol. 3-deoxy-D-manno-octulosonic-acid 8-phosphate synthease, reversible, encoded by g.207058.CDS.241.
- Water + 3-Deoxy-D-manno-octulosonate 8-phosphate → 3-Deoxy-D-manno-2-octulosonate + hydrogenphosphate in the cytosol. 3-deoxy-manno-octulosonate-8-phosphatase (EC 3.1.3.45), encoded by g.207058.CDS.1753 or g.207058.CDS.244 or g.207058.CDS.3147.
- CTP + 3-Deoxy-D-manno-2-octulosonate → CMP-3-deoxy-D-manno-octulosonate + Diphosphate in the cytosol. 3-deoxy-manno-octulosonate cytidylyltransferase (EC 2.7.7.38), encoded by g.207058.CDS.1192 or g.207058.CDS.6.
- CMP-3-deoxy-D-manno-octulosonate + KDO-lipid IV(A) ⇌ CMP + proton + KDO(2)-lipid IV(A) in the cytosol. 3-deoxy-D-manno-octulosonic acid transferase, encoded by unknown gene.
- Dodecanoyl-ACP (n-C12:0ACP) + KDO(2)-lipid IV(A) → acyl carrier protein + KDO(2)-lipid IV(A) with laurate in the cytosol. Endotoxin Synthesis (lauroyl transferase) (EC 2.3.1.241), encoded by g.207058.CDS.1113.
- KDO(2)-lipid IV(A) with laurate + Myristoyl-ACP (n-C14:0ACP) → acyl carrier protein + KDO(2)-lipid (A) in the cytosol. Endotoxin Synthesis (myristoyl transferase) (EC 2.3.1.243), encoded by unknown gene.
- ADP-L-glycero-D-manno-heptose + KDO(2)-lipid (A) → ADP + proton + heptosyl-kdo2-lipidA in the cytosol. heptosyltransferase I (LPS core synthesis) (EC 2.4), encoded by unknown gene.
- ADP-L-glycero-D-manno-heptose + heptosyl-kdo2-lipidA → ADP + proton + heptosyl-heptosyl-kdo2-lipidA in the cytosol. heptosyltransferase II (LPS core synthesis) (EC 2), encoded by unknown gene.
- ATP + heptosyl-heptosyl-kdo2-lipidA → ADP + proton + phospho-heptosyl-heptosyl-kdo2-lipidA in the cytosol. LPS heptose kinase I (LPS core synthesis), encoded by unknown gene.
- ADP-L-glycero-D-manno-heptose + phospho-heptosyl-heptosyl-kdo2-lipidA → ADP + proton + heptosyl-phospho-heptosyl-heptosyl-kdo2-lipidA in the cytosol. heptosyltransferase III (LPS core synthesis), encoded by unknown gene.
- ATP + heptosyl-phospho-heptosyl-heptosyl-kdo2-lipidA → ADP + proton + phospho-heptosyl-phospho-heptosyl-heptosyl-kdo2-lipidA in the cytosol. LPS heptose kinase II (LPS core synthesis), encoded by unknown gene.
- CMP-3-deoxy-D-manno-octulosonate + phospho-heptosyl-phospho-heptosyl-heptosyl-kdo2-lipidA → CMP + proton + kdo-phospho-heptosyl-phospho-heptosyl-heptosyl-kdo2-lipidA in the cytosol. 3-deoxy-D-manno-octulosonic acid transferase III (LPS core biosynthesis), encoded by unknown gene.
- dTDP-L-rhamnose + kdo-phospho-heptosyl-phospho-heptosyl-heptosyl-kdo2-lipidA → dTDP + proton + inner core oligosaccharide lipid A (E coli) in the cytosol. rhamnosyltransferase I (LPS core biosynthesis), encoded by unknown gene.
- inner core oligosaccharide lipid A (E coli) + UDPglucose → glucosyl-inner core oligosaccharide lipid A + proton + UDP in the cytosol. glucosyltransferase I (LPS core synthesis), encoded by unknown gene.
- glucosyl-inner core oligosaccharide lipid A + UDPglucose → galactosyl-glucosyl-inner core oligosaccharide lipid A + proton + UDP in the cytosol. galactosyltransferase I (LPS core synthesis), encoded by unknown gene.
- galactosyl-glucosyl-inner core oligosaccharide lipid A + UDPglucose → glucosyl-galactosyl-glucosyl-inner core oligosaccharide lipid A + proton + UDP in the cytosol. glucosyltransferase II (LPS core synthesis), encoded by unknown gene.
- glucosyl-galactosyl-glucosyl-inner core oligosaccharide lipid A + UDPglucose → glucosyl-glucosyl-galactosyl-glucosyl-inner core oligosaccharide lipid A + proton + UDP in the cytosol. glucosyltransferase III (LPS core synthesis), encoded by unknown gene.
- ADP-L-glycero-D-manno-heptose + glucosyl-glucosyl-galactosyl-glucosyl-inner core oligosaccharide lipid A → ADP + core oligosaccharide lipid A + proton in the cytosol. heptosyltransferase IV (LPS core synthesis) (EC 2.4.1.56), encoded by unknown gene.
- CMP-3-deoxy-D-manno-octulosonate + 2,3,23-Tetrakis(beta-hydroxymyristoyl)-D-glucosaminyl-1,6-beta-D-glucosamine 1,4-bisphosphate → CMP + proton + KDO-lipid IV(A) in the cytosol. 3-deoxy-D-manno-octulosonic acid transferase (EC 2.4.99.12), encoded by unknown gene.
- Sedoheptulose 7-phosphate ⇌ D-Glycero-D-manno-heptose 7-phosphate in the cytosol. sedoheptulose 7-phosphate isomerase (reversible), encoded by unknown gene.
- ATP + D-Glycero-D-manno-heptose 7-phosphate → ADP + D-Glycero-D-manno-heptose 1,7-bisphosphate + proton in the cytosol. D-glycero-D-manno-heptose 7-phosphate kinase, encoded by unknown gene.
- D-Glycero-D-manno-heptose 1,7-bisphosphate + Water → D-Glycero-D-manno-heptose 1-phosphate + hydrogenphosphate in the cytosol. D-glycero-D-manno-heptose 1,7-bisphosphate phosphatase, encoded by g.207058.CDS.1117.
- ATP + D-Glycero-D-manno-heptose 1-phosphate + proton → ADP-D-glycero-D-manno-heptose + Diphosphate in the cytosol. D-glycero-D-manno-hepose 1-phosphate adenyltransferase (EC 2.7.7.70), encoded by unknown gene.
- ADP-D-glycero-D-manno-heptose → ADP-L-glycero-D-manno-heptose in the cytosol. ADP-D-glycero-D-manno-heptose epimerase (EC 5.1.3.20), encoded by unknown gene.
- dTDP-4-dehydro-6-deoxy-L-mannose(2-) + proton + Nicotinamide adenine dinucleotide phosphate - reduced ⇌ dTDP-L-rhamnose + Nicotinamide adenine dinucleotide phosphate in the cytosol. dTDP-4-dehydrorhamnose reductase, reversible, encoded by g.207058.CDS.2892 or g.207058.CDS.2892.
- Water + UDP-3-O-(3-hydroxytetradecanoyl)-N-acetylglucosamine → acetate + UDP-3-O-(3-hydroxytetradecanoyl)-D-glucosamine in the cytosol. UDP-3-O-acetylglucosamine deacetylase (EC 3.5.1.108), encoded by unknown gene.
- (R)-3-Hydroxytetradecanoyl-[acyl-carrier protein] + UDP-3-O-(3-hydroxytetradecanoyl)-D-glucosamine → acyl carrier protein + proton + UDP-2,3-bis(3-hydroxytetradecanoyl)glucosamine in the cytosol. UDP-3-O-(3-hydroxymyristoyl)glucosamine acyltransferase (EC 2.3.1.191), encoded by g.207058.CDS.911.
- 2,3-Bis(3-hydroxytetradecanoyl)-beta-D-glucosaminyl 1-phosphate + UDP-2,3-bis(3-hydroxytetradecanoyl)glucosamine → proton + Lipid A Disaccharide + UDP in the cytosol. Lipid A disaccaride synthase (EC 2.4.1.182), encoded by g.207058.CDS.409 or g.207058.CDS.2252.
- ATP + Lipid A Disaccharide → ADP + proton + 2,3,23-Tetrakis(beta-hydroxymyristoyl)-D-glucosaminyl-1,6-beta-D-glucosamine 1,4-bisphosphate in the cytosol. Tetraacyldisaccharide 4kinase (EC 2.7.1.130), encoded by g.207058.CDS.3146.
- Water + UDP-2,3-bis(3-hydroxytetradecanoyl)glucosamine → 2 proton + 2,3-Bis(3-hydroxytetradecanoyl)-beta-D-glucosaminyl 1-phosphate + UMP in the cytosol. UDP-sugar hydrolase (EC 3.6.1.54), encoded by unknown gene.

Genes: g.207058.CDS.1113, g.207058.CDS.1117, g.207058.CDS.1192, g.207058.CDS.6, g.207058.CDS.1753, g.207058.CDS.244, g.207058.CDS.3147, g.207058.CDS.241, g.207058.CDS.409, g.207058.CDS.2252, g.207058.CDS.2892, g.207058.CDS.3146, g.207058.CDS.911